Organism: Mus musculus
Category: Metabolite Pathway / Metabolic
Propagated by homology from SMP0037684

Summary:
A triglyceride (TG, triacylglycerol, TAG, or triacylglyceride) is an ester derived from glycerol and three fatty acids. Triglycerides are the main constituents of body fat in humans and other animals, as well as vegetable fat. They are also present in the blood to enable the bidirectional transference of adipose fat and blood glucose from the liver, and are a major component of human skin oils (Wikipedia). De novo biosynthesis of triglycerides is also known as the phosphatidic acid pathway, and it is mainly associated with the liver and adipose tissue. All membrane-localized enzymes are coloured dark green in the image. First, dihydroxyacetone phosphate (or glycerone phosphate) from glycolysis is used by the cytosolic enzyme glycerol-3-phosphate dehydrogenase [NAD(+)] to synthesize sn-glycerol 3-phosphate. Second, the mitochondrial outer membrane enzyme glycerol-3-phosphate acyltransferase esterifies an acyl-group to the sn-1 position of sn-glycerol 3-phosphate to form 1-acyl-sn-glycerol 3-phosphate (lysophosphatidic acid or LPA). The next three steps are localized to the endoplasmic reticulum membrane. The enzyme 1-acyl-sn-glycerol-3-phosphate acyltransferase converts LPA into phosphatidic acid (1,2-diacyl-sn-glycerol 3-phosphate) by esterifying an acyl-group to the sn-2 position of the glycerol backbone. Next, magnesium-dependent phosphatidate phosphatase catalyzes the conversion of phosphatidic acid into diacylglycerol. Last, the enzyme diacylglycerol O-acyltransferase synthesizes triacylglycerol from diacylglycerol and a fatty acyl-CoA.

Proteins:
Diacylglycerol O-acyltransferase 1 (Dgat1, Q9Z2A7); Glycerol-3-phosphate acyltransferase 1, mitochondrial (Gpam, Q61586); Phosphatidate phosphatase LPIN1 (Lpin1, Q91ZP3); 1-acyl-sn-glycerol-3-phosphate acyltransferase beta (Agpat2, Q8K3K7); Glycerol-3-phosphate dehydrogenase [NAD(+)], cytoplasmic (Gpd1, P13707)

Metabolites:
Coenzyme A; DG(8:0/i-17:0/0:0); Dihydroxyacetone phosphate; Glycerol 3-phosphate; Hydrogen Ion; Isoheptadecanoyl-CoA; LPA(8:0/0:0); NAD; NADH; Octanoyl-CoA; PA(8:0/i-17:0); Phosphate; TG(8:0/i-17:0/i-17:0); Water

Steps:
1. NADH + Dihydroxyacetone phosphate + Hydrogen Ion => NAD + Glycerol 3-phosphate; catalyst: Glycerol-3-phosphate dehydrogenase [NAD(+)], cytoplasmic (Gpd1)
2. Octanoyl-CoA + Glycerol 3-phosphate => Coenzyme A + LPA(8:0/0:0); catalyst: Glycerol-3-phosphate acyltransferase 1, mitochondrial (Gpam)
3. Transport: LPA(8:0/0:0) [Mitochondrial Outer Membrane] => LPA(8:0/0:0) [Endoplasmic Reticulum Membrane]
4. LPA(8:0/0:0) + Isoheptadecanoyl-CoA => Coenzyme A + PA(8:0/i-17:0); catalyst: 1-acyl-sn-glycerol-3-phosphate acyltransferase beta (Agpat2)
5. Water + PA(8:0/i-17:0) => DG(8:0/i-17:0/0:0) + Phosphate; catalyst: Phosphatidate phosphatase LPIN1 (Lpin1)
6. DG(8:0/i-17:0/0:0) + Isoheptadecanoyl-CoA => Coenzyme A + TG(8:0/i-17:0/i-17:0); catalyst: Diacylglycerol O-acyltransferase 1 (Dgat1)

Linked pathways:
Glycolysis via Dihydroxyacetone phosphate

References:
PMID 8944226, PMID 3027100, PMID 3755721, PMID 3015943, PMID 11792863, PMID 11138012, PMID 16141072

Pathway: De Novo Triacylglycerol Biosynthesis TG(8:0/i-17:0/i-17:0) (SMP0103027, PW104067)